C_beijerinckii_13821 (DriesClose/Validation-PaRMMoSaHN): linustatin bioactivation
Organism: an organism or community that the file does not name
15 reactions and 14 genes.

reaction | equation | compartment | EC | gene rule | PMID
cellobiose glucohydrolase | H2O + CELB -> 2 beta-D-Glucose | cytosol | 3.2.1.21 | EGBHEG_06150 or EGBHEG_06940 or EGBHEG_07695 or EGBHEG_07935 or EGBHEG_08315 or EGBHEG_08360 or EGBHEG_08370 or EGBHEG_11200 or EGBHEG_11425 or EGBHEG_12800 or EGBHEG_13035 or EGBHEG_15260 or EGBHEG_20945 or EGBHEG_26220 | -
cellobiose glucohydrolase | H2O + CELB -> 2 D-Glucose | cytosol | 3.2.1.21 | EGBHEG_06150 or EGBHEG_06940 or EGBHEG_07695 or EGBHEG_07935 or EGBHEG_08315 or EGBHEG_08360 or EGBHEG_08370 or EGBHEG_11200 or EGBHEG_11425 or EGBHEG_12800 or EGBHEG_13035 or EGBHEG_15260 or EGBHEG_20945 or EGBHEG_26220 | -
beta-glucosidase (methyl-alpha-D-glucoside) | H2O + alpha-Methyl-D-glucoside <-> D-Glucose + Methanol | cytosol | 3.2.1.21 | EGBHEG_06150 or EGBHEG_06940 or EGBHEG_07695 or EGBHEG_07935 or EGBHEG_08315 or EGBHEG_08360 or EGBHEG_08370 or EGBHEG_11200 or EGBHEG_11425 or EGBHEG_12800 or EGBHEG_13035 or EGBHEG_15260 or EGBHEG_20945 or EGBHEG_26220 | -
beta-glucosidase | H2O + beta-Methylglucoside <-> D-Glucose + Methanol | cytosol | 3.2.1.21 | EGBHEG_06150 or EGBHEG_06940 or EGBHEG_07695 or EGBHEG_07935 or EGBHEG_08315 or EGBHEG_08360 or EGBHEG_08370 or EGBHEG_11200 or EGBHEG_11425 or EGBHEG_12800 or EGBHEG_13035 or EGBHEG_15260 or EGBHEG_20945 or EGBHEG_26220 | -
beta-D-Glucosyl-2-coumarinate glucohydrolase | H2O + beta-D-Glucosyl-2-coumarinate -> D-Glucose + 2-Coumarinate | cytosol | 3.2.1.21 | EGBHEG_06150 or EGBHEG_06940 or EGBHEG_07695 or EGBHEG_07935 or EGBHEG_08315 or EGBHEG_08360 or EGBHEG_08370 or EGBHEG_11200 or EGBHEG_11425 or EGBHEG_12800 or EGBHEG_13035 or EGBHEG_15260 or EGBHEG_20945 or EGBHEG_26220 | -
D-Glucoside glucohydrolase | H2O + D-Glucoside -> D-Glucose + ROH | cytosol | 3.2.1.21 | EGBHEG_06150 or EGBHEG_06940 or EGBHEG_07695 or EGBHEG_07935 or EGBHEG_08315 or EGBHEG_08360 or EGBHEG_08370 or EGBHEG_11200 or EGBHEG_11425 or EGBHEG_12800 or EGBHEG_13035 or EGBHEG_15260 or EGBHEG_20945 or EGBHEG_26220 | -
Cyanoglycoside glucohydrolase | H2O + Cyanoglycoside -> D-Glucose + Cyanohydrin | cytosol | 3.2.1.21 | EGBHEG_06150 or EGBHEG_06940 or EGBHEG_07695 or EGBHEG_07935 or EGBHEG_08315 or EGBHEG_08360 or EGBHEG_08370 or EGBHEG_11200 or EGBHEG_11425 or EGBHEG_12800 or EGBHEG_13035 or EGBHEG_15260 or EGBHEG_20945 or EGBHEG_26220 | -
cellobiose glucohydrolase | H2O + beta-Cellobiose -> 2 beta-D-Glucose | cytosol | 3.2.1.21 | EGBHEG_06150 or EGBHEG_06940 or EGBHEG_07695 or EGBHEG_07935 or EGBHEG_08315 or EGBHEG_08360 or EGBHEG_08370 or EGBHEG_11200 or EGBHEG_11425 or EGBHEG_12800 or EGBHEG_13035 or EGBHEG_15260 or EGBHEG_20945 or EGBHEG_26220 | -
cellobiose glucohydrolase | H2O + alpha-Cellobiose -> 2 ALPHA-D-GLUCOSE | cytosol | 3.2.1.21 | EGBHEG_06150 or EGBHEG_06940 or EGBHEG_07695 or EGBHEG_07935 or EGBHEG_08315 or EGBHEG_08360 or EGBHEG_08370 or EGBHEG_11200 or EGBHEG_11425 or EGBHEG_12800 or EGBHEG_13035 or EGBHEG_15260 or EGBHEG_20945 or EGBHEG_26220 | -
Cyanoglycoside glucohydrolase | H2O + Cyanoglycoside -> beta-D-Glucose + Cyanohydrin | cytosol | 3.2.1.21 | EGBHEG_06150 or EGBHEG_06940 or EGBHEG_07695 or EGBHEG_07935 or EGBHEG_08315 or EGBHEG_08360 or EGBHEG_08370 or EGBHEG_11200 or EGBHEG_11425 or EGBHEG_12800 or EGBHEG_13035 or EGBHEG_15260 or EGBHEG_20945 or EGBHEG_26220 | -
Cyanoglycoside glucohydrolase | H2O + Cyanoglycoside -> Cyanohydrin + ALPHA-D-GLUCOSE | cytosol | 3.2.1.21 | EGBHEG_06150 or EGBHEG_06940 or EGBHEG_07695 or EGBHEG_07935 or EGBHEG_08315 or EGBHEG_08360 or EGBHEG_08370 or EGBHEG_11200 or EGBHEG_11425 or EGBHEG_12800 or EGBHEG_13035 or EGBHEG_15260 or EGBHEG_20945 or EGBHEG_26220 | -
beta-D-Glucosyl-2-coumarinate glucohydrolase | H2O + beta-D-Glucosyl-2-coumarinate -> beta-D-Glucose + 2-Coumarinate | cytosol | 3.2.1.21 | EGBHEG_06150 or EGBHEG_06940 or EGBHEG_07695 or EGBHEG_07935 or EGBHEG_08315 or EGBHEG_08360 or EGBHEG_08370 or EGBHEG_11200 or EGBHEG_11425 or EGBHEG_12800 or EGBHEG_13035 or EGBHEG_15260 or EGBHEG_20945 or EGBHEG_26220 | -
beta-D-Glucosyl-2-coumarinate glucohydrolase | H2O + beta-D-Glucosyl-2-coumarinate -> 2-Coumarinate + ALPHA-D-GLUCOSE | cytosol | 3.2.1.21 | EGBHEG_06150 or EGBHEG_06940 or EGBHEG_07695 or EGBHEG_07935 or EGBHEG_08315 or EGBHEG_08360 or EGBHEG_08370 or EGBHEG_11200 or EGBHEG_11425 or EGBHEG_12800 or EGBHEG_13035 or EGBHEG_15260 or EGBHEG_20945 or EGBHEG_26220 | -
1,4-beta-D-Glucan glucohydrolase | H2O + Cellulose -> beta-D-Glucose | cytosol | 3.2.1.21 | EGBHEG_06150 or EGBHEG_06940 or EGBHEG_07695 or EGBHEG_07935 or EGBHEG_08315 or EGBHEG_08360 or EGBHEG_08370 or EGBHEG_11200 or EGBHEG_11425 or EGBHEG_12800 or EGBHEG_13035 or EGBHEG_15260 or EGBHEG_20945 or EGBHEG_26220 | -
Extracellular cellulose degradation | 499 H2O + Cellulose-e0 -> 500 D-Glucose | extracellular space | 3.2.1.21 | EGBHEG_06150 or EGBHEG_06940 or EGBHEG_07695 or EGBHEG_07935 or EGBHEG_08315 or EGBHEG_08360 or EGBHEG_08370 or EGBHEG_11200 or EGBHEG_11425 or EGBHEG_12800 or EGBHEG_13035 or EGBHEG_15260 or EGBHEG_20945 or EGBHEG_26220 | -